Vitamin B12 and protoheme metabolism in an organism or community that the file does not name
Subsystem of M10_S153.asm1 (Gibbons-Lab/2023_cdiff_venturelli), a genome-scale metabolic model of an organism or community that the file does not name. It holds 3 reactions and 3 genes.
The model file names no subsystems; reactions are grouped by the subsystem or pathway that their identifiers have in BiGG, VMH, KEGG or MetaCyc, so a group may be only a fragment of its pathway.

- Adenosyl cobinamide + GTP <-> Adenosyl cobinamide phosphate + GDP + H+ in the cytosol. GDOCBIK, encoded by M10_S153_k141_57_21.
- S-Adenosyl-L-methionine + 7 H+ + Uroporphyrinogen III -> S-Adenosyl-L-homocysteine + Precorrin-1 in the cytosol. SAMU3, encoded by M10_S153_k141_57_1 or M10_S153_k141_57_3.
- S-Adenosyl-L-methionine + Precorrin-1 -> S-Adenosyl-L-homocysteine + Dihydrosirohydrochlorin + 8 H+ in the cytosol. ALMPC, encoded by M10_S153_k141_57_3.